Pathway: Carbon metabolism - Methanochimaera problematica
KEGG pathway mefw01200
Organism: Methanochimaera problematica (Prokaryotes > Archaea > Methanobacteriota > Methanochimaera)
The steps and any description are KEGG's general ones. This genome's genes are matched to them by orthology.
Only part of this genome's gene assignments is listed here.
Class: Pathway map

Carbon metabolism is the most basic aspect of life. This map presents an overall view of central carbon metabolism, where the number of carbons is shown for each compound denoted by a circle, excluding a cofactor (CoA, CoM, THF, or THMPT) that is replaced by an asterisk. The map contains carbon utilization pathways of glycolysis (map00010), pentose phosphate pathway (map00030), and citrate cycle (map00020), and six known carbon fixation pathways (map00710 and map00720) as well as some pathways of methane metabolism (map00680). The six carbon fixation pathways are: (1) reductive pentose phosphate cycle (Calvin cycle) in plants and cyanobacteria that perform oxygenic photosynthesis, (2) reductive citrate cycle in photosynthetic green sulfur bacteria and some chemolithoautotrophs, (3) 3-hydroxypropionate bi-cycle in photosynthetic green nonsulfur bacteria, two variants of 4-hydroxybutyrate pathways in Crenarchaeota called (4) hydroxypropionate-hydroxybutyrate cycle and (5) dicarboxylate-hydroxybutyrate cycle, and (6) reductive acetyl-CoA pathway in methanogenic bacteria.

Methanogenesis, CO2 => methane (module M00567, complete in this genome):
1. CO2 <=> Formylmethanofuran. Formylmethanofuran + 2 Oxidized ferredoxin + H2O <=> Methanofuran + 2 Reduced ferredoxin + CO2 + 2 H+ (R03015, EC 1.2.7.12). Catalysed by formylmethanofuran dehydrogenase subunit A: F1737_00685, F1737_00700; formylmethanofuran dehydrogenase subunit B: F1737_00680, F1737_00705; formylmethanofuran dehydrogenase subunit C: F1737_00690, F1737_00695; formylmethanofuran dehydrogenase subunit D: F1737_00675, F1737_00710; formylmethanofuran dehydrogenase subunit E: F1737_01970, F1737_05110.
2. Formylmethanofuran => 5-Formyl-5,6,7,8-tetrahydromethanopterin. Formylmethanofuran + 5,6,7,8-Tetrahydromethanopterin <=> Methanofuran + 5-Formyl-5,6,7,8-tetrahydromethanopterin (R03390, EC 2.3.1.101). Catalysed by formylmethanofuran--tetrahydromethanopterin N-formyltransferase: fhcD (F1737_00640), fhcD (F1737_05040).
3. 5-Formyl-5,6,7,8-tetrahydromethanopterin <=> 5,10-Methenyltetrahydromethanopterin. 5,10-Methenyltetrahydromethanopterin + H2O <=> 5-Formyl-5,6,7,8-tetrahydromethanopterin + H+ (R03464, EC 3.5.4.27). Catalysed by methenyltetrahydromethanopterin cyclohydrolase: mch (F1737_10680).
4. 5,10-Methenyltetrahydromethanopterin => 5,10-Methylenetetrahydromethanopterin. 5,10-Methylenetetrahydromethanopterin + Coenzyme F420 + H+ <=> 5,10-Methenyltetrahydromethanopterin + Reduced coenzyme F420 (R04456, EC 1.5.98.1). Catalysed by methylenetetrahydromethanopterin dehydrogenase: F1737_01875.
5. 5,10-Methylenetetrahydromethanopterin => 5-Methyl-5,6,7,8-tetrahydromethanopterin. 5,10-Methylenetetrahydromethanopterin + Reduced coenzyme F420 <=> 5-Methyl-5,6,7,8-tetrahydromethanopterin + Coenzyme F420 (R04464, EC 1.5.98.2). Catalysed by 5,10-methylenetetrahydromethanopterin reductase: F1737_01895.
6. 5-Methyl-5,6,7,8-tetrahydromethanopterin + Coenzyme M => 2-(Methylthio)ethanesulfonate. 5-Methyl-5,6,7,8-tetrahydromethanopterin + Coenzyme M + 2 Sodium cation(side 1) <=> 5,6,7,8-Tetrahydromethanopterin + 2-(Methylthio)ethanesulfonate + 2 Sodium cation(side 2) (R04347, EC 7.2.1.4). Catalysed by tetrahydromethanopterin S-methyltransferase subunit A: F1737_00925, mtrA (F1737_00935); tetrahydromethanopterin S-methyltransferase subunit B: mtrB (F1737_00920); tetrahydromethanopterin S-methyltransferase subunit C: F1737_00915; tetrahydromethanopterin S-methyltransferase subunit D: F1737_00910; tetrahydromethanopterin S-methyltransferase subunit E: F1737_00905; tetrahydromethanopterin S-methyltransferase subunit F: F1737_00930; tetrahydromethanopterin S-methyltransferase subunit H: F1737_00940.
7. 2-(Methylthio)ethanesulfonate + Coenzyme B => Methane + Coenzyme M 7-mercaptoheptanoylthreonine-phosphate heterodisulfide. Coenzyme B + 2-(Methylthio)ethanesulfonate <=> Coenzyme M 7-mercaptoheptanoylthreonine-phosphate heterodisulfide + Methane (R04541, EC 2.8.4.1). Catalysed by methyl-coenzyme M reductase alpha subunit: mcrA (F1737_00900); methyl-coenzyme M reductase beta subunit: mcrB (F1737_00880); methyl-coenzyme M reductase gamma subunit: mcrG (F1737_00895).
8. Coenzyme M 7-mercaptoheptanoylthreonine-phosphate heterodisulfide => Coenzyme B + Coenzyme M. Coenzyme B + Coenzyme M + 2 Oxidized ferredoxin <=> Coenzyme M 7-mercaptoheptanoylthreonine-phosphate heterodisulfide + 2 Reduced ferredoxin + 2 H+ (R11931, EC 1.8.7.3). Catalysed by heterodisulfide reductase subunit A2: F1737_00665, F1737_06730; heterodisulfide reductase subunit B2: hdrB (F1737_00660); heterodisulfide reductase subunit C2: hdrC (F1737_00655). Alternatively: Coenzyme B + Coenzyme M + 2 Coenzyme F420 + 2 Reduced ferredoxin + 2 H+ <=> Coenzyme M 7-mercaptoheptanoylthreonine-phosphate heterodisulfide + 2 Reduced coenzyme F420 + 2 Oxidized ferredoxin (R11928, EC 1.8.98.4). Catalysed by heterodisulfide reductase subunit A2: F1737_00665, F1737_06730; heterodisulfide reductase subunit B2: hdrB; heterodisulfide reductase subunit C2: hdrC. Alternatively: Coenzyme B + Coenzyme M + 2 Reduced ferredoxin + 2 H+ <=> Coenzyme M 7-mercaptoheptanoylthreonine-phosphate heterodisulfide + 2 Oxidized ferredoxin + 2 Hydrogen (R11943, EC 1.8.98.5). Catalysed by heterodisulfide reductase subunit A2: F1737_00665, F1737_06730; heterodisulfide reductase subunit B2: hdrB; heterodisulfide reductase subunit C2: hdrC; F420-non-reducing hydrogenase large subunit: F1737_11000; F420-non-reducing hydrogenase iron-sulfur subunit: F1737_00670; F420-non-reducing hydrogenase small subunit: F1737_10995. Alternatively: Coenzyme B + Coenzyme M + 2 Reduced ferredoxin + 2 CO2 + 2 H+ <=> Coenzyme M 7-mercaptoheptanoylthreonine-phosphate heterodisulfide + 2 Oxidized ferredoxin + 2 Formate (R11944, EC 1.8.98.6). Catalysed by formate dehydrogenase (coenzyme F420) beta subunit: F1737_05525, F1737_05550; heterodisulfide reductase subunit A2: F1737_00665, F1737_06730; heterodisulfide reductase subunit B2: hdrB; heterodisulfide reductase subunit C2: hdrC; F420-non-reducing hydrogenase iron-sulfur subunit: F1737_00670; formate dehydrogenase (coenzyme F420) alpha subunit: F1737_05530, F1737_05555.

Incomplete reductive citrate cycle, acetyl-CoA => oxoglutarate (module M00620, complete in this genome):
1. Acetyl-CoA <=> Pyruvate. 2 Reduced ferredoxin + Acetyl-CoA + CO2 + 2 H+ <=> 2 Oxidized ferredoxin + Pyruvate + CoA (R01196, EC 1.2.7.1, 1.2.7.11). Catalysed by pyruvate ferredoxin oxidoreductase alpha subunit: porA (F1737_00135), porA (F1737_08365); pyruvate ferredoxin oxidoreductase beta subunit: F1737_00130, F1737_08370; pyruvate ferredoxin oxidoreductase delta subunit: F1737_00140, F1737_08355; pyruvate ferredoxin oxidoreductase gamma subunit: F1737_00145, F1737_08360; 2-oxoglutarate/2-oxoacid ferredoxin oxidoreductase subunit alpha: F1737_01580, F1737_03695; 2-oxoglutarate/2-oxoacid ferredoxin oxidoreductase subunit beta: F1737_01585, F1737_03690.
2. Pyruvate => Oxaloacetate. ATP + Pyruvate + HCO3- <=> ADP + Orthophosphate + Oxaloacetate (R00344, EC 6.4.1.1). Catalysed by pyruvate carboxylase subunit A: F1737_04685; pyruvate carboxylase subunit B: F1737_04690.
3. Oxaloacetate <=> (S)-Malate. (S)-Malate + NAD+ <=> Oxaloacetate + NADH + H+ (R00342, EC 1.1.1.37). Catalysed by malate dehydrogenase: F1737_02790, F1737_10220.
4. (S)-Malate <=> Fumarate. (S)-Malate <=> Fumarate + H2O (R01082, EC 4.2.1.2). Catalysed by fumarate hydratase subunit alpha: F1737_01565; fumarate hydratase subunit beta: F1737_01570.
5. Fumarate <=> Succinate. Fumarate + Coenzyme M + Coenzyme B <=> Succinate + Coenzyme M 7-mercaptoheptanoylthreonine-phosphate heterodisulfide (R10660, EC 1.3.4.1). Catalysed by fumarate reductase (CoM/CoB) subunit A: F1737_00215; fumarate reductase (CoM/CoB) subunit B: F1737_00220.
6. Succinate <=> Succinyl-CoA. ATP + Succinate + CoA <=> ADP + Orthophosphate + Succinyl-CoA (R00405, EC 6.2.1.5). Catalysed by succinyl-CoA synthetase alpha subunit: sucD (F1737_01600); succinyl-CoA synthetase beta subunit: sucC (F1737_01595).
7. Succinyl-CoA <=> 2-Oxoglutarate. 2 Reduced ferredoxin + Succinyl-CoA + CO2 + 2 H+ <=> 2 Oxidized ferredoxin + 2-Oxoglutarate + CoA (R01197, EC 1.2.7.11, 1.2.7.3). Catalysed by 2-oxoglutarate/2-oxoacid ferredoxin oxidoreductase subunit alpha: F1737_01580, F1737_03695; 2-oxoglutarate/2-oxoacid ferredoxin oxidoreductase subunit beta: F1737_01585, F1737_03690; 2-oxoglutarate ferredoxin oxidoreductase subunit delta: F1737_01575; 2-oxoglutarate ferredoxin oxidoreductase subunit gamma: F1737_01590.

Pentose phosphate pathway, archaea, fructose-6P => ribose-5P (module M00580, complete in this genome):
1. D-Fructose 6-phosphate <=> D-arabino-Hex-3-ulose 6-phosphate. D-arabino-Hex-3-ulose 6-phosphate <=> D-Fructose 6-phosphate (R05339, EC 5.3.1.27). Catalysed by 6-phospho-3-hexuloisomerase: hxlB (F1737_05215), hxlB (F1737_10235); 3-hexulose-6-phosphate synthase / 6-phospho-3-hexuloisomerase: F1737_07655.
2. D-arabino-Hex-3-ulose 6-phosphate <=> D-Ribulose 5-phosphate. D-Ribulose 5-phosphate + Formaldehyde <=> D-arabino-Hex-3-ulose 6-phosphate (R05338, EC 4.1.2.43). Catalysed by bifunctional enzyme Fae/Hps: F1737_07005; 3-hexulose-6-phosphate synthase / 6-phospho-3-hexuloisomerase: F1737_07655.
3. D-Ribulose 5-phosphate <=> D-Ribose 5-phosphate. D-Ribose 5-phosphate <=> D-Ribulose 5-phosphate (R01056, EC 5.3.1.6). Catalysed by ribose 5-phosphate isomerase A: rpiA (F1737_07190).

Glycolysis (Embden-Meyerhof pathway), glucose => pyruvate (module M00001, partly present):
1. alpha-D-Glucose => alpha-D-Glucose 6-phosphate. ATP + alpha-D-Glucose <=> ADP + alpha-D-Glucose 6-phosphate (R01786, EC 2.7.1.2). Catalysed by glucokinase: F1737_05225.
2. alpha-D-Glucose 6-phosphate <=> D-Fructose 6-phosphate (R13199, EC 5.3.1.9). Catalysed by glucose-6-phosphate isomerase, archaeal: F1737_00435.
3. D-Fructose 6-phosphate => D-Fructose 1,6-bisphosphate. Reaction R00756 or R05805.
4. D-Fructose 1,6-bisphosphate <=> Glycerone phosphate + D-Glyceraldehyde 3-phosphate (R01068, EC 4.1.2.13). Catalysed by fructose-bisphosphate aldolase / 6-deoxy-5-ketofructose 1-phosphate synthase: F1737_04070; fructose-bisphosphate aldolase / 2-amino-3,7-dideoxy-D-threo-hept-6-ulosonate synthase: F1737_11240, F1737_11245.
5. Glycerone phosphate <=> D-Glyceraldehyde 3-phosphate. D-Glyceraldehyde 3-phosphate <=> Glycerone phosphate (R01015, EC 5.3.1.1). Catalysed by triosephosphate isomerase (TIM): tpiA (F1737_02290).
6. D-Glyceraldehyde 3-phosphate <=> 3-Phospho-D-glyceroyl phosphate. D-Glyceraldehyde 3-phosphate + Orthophosphate + NAD+ <=> 3-Phospho-D-glyceroyl phosphate + NADH + H+ (R01061, EC 1.2.1.59). Catalysed by glyceraldehyde-3-phosphate dehydrogenase (NAD(P)+) (phosphorylating): F1737_11180. Alternatively: D-Glyceraldehyde 3-phosphate + Orthophosphate + NADP+ <=> 3-Phospho-D-glyceroyl phosphate + NADPH + H+ (R01063, EC 1.2.1.59). Catalysed by glyceraldehyde-3-phosphate dehydrogenase (NAD(P)+) (phosphorylating): F1737_11180.
7. 3-Phospho-D-glyceroyl phosphate <=> 3-Phospho-D-glycerate. ATP + 3-Phospho-D-glycerate <=> ADP + 3-Phospho-D-glyceroyl phosphate (R01512, EC 2.7.2.3). Catalysed by phosphoglycerate kinase: F1737_09700.
8. 3-Phospho-D-glycerate <=> 2-Phospho-D-glycerate. 2-Phospho-D-glycerate <=> 3-Phospho-D-glycerate (R01518, EC 5.4.2.11, 5.4.2.12). Catalysed by 2,3-bisphosphoglycerate-dependent phosphoglycerate mutase: gpmA (F1737_10910); 2,3-bisphosphoglycerate-independent phosphoglycerate mutase: F1737_10670.
9. 2-Phospho-D-glycerate <=> Phosphoenolpyruvate. 2-Phospho-D-glycerate <=> Phosphoenolpyruvate + H2O (R00658, EC 4.2.1.11). Catalysed by enolase 1/2/3: F1737_07725.
10. Phosphoenolpyruvate => Pyruvate. Reaction R00200.

Reductive pentose phosphate cycle (Calvin cycle) (module M00165, partly present):
1. CO2 + D-Ribulose 1,5-bisphosphate => 3-Phospho-D-glycerate. D-Ribulose 1,5-bisphosphate + CO2 + H2O <=> 2 3-Phospho-D-glycerate (R00024, EC 4.1.1.39). Catalysed by ribulose-bisphosphate carboxylase large chain: F1737_02915.
2. 3-Phospho-D-glycerate <=> 3-Phospho-D-glyceroyl phosphate. Reaction R01512 (F1737_09700), as in step 7 of module M00001.
3. 3-Phospho-D-glyceroyl phosphate <=> D-Glyceraldehyde 3-phosphate. Reaction R01061 (F1737_11180), as in step 6 of module M00001. Alternatively: Reaction R01063 (F1737_11180), as in step 6 of module M00001.
4. D-Glyceraldehyde 3-phosphate <=> Glycerone phosphate. Reaction R01015 (tpiA), as in step 5 of module M00001.
5. D-Glyceraldehyde 3-phosphate + Glycerone phosphate <=> D-Fructose 1,6-bisphosphate. Reaction R01068 (F1737_04070, F1737_11240, F1737_11245), as in step 4 of module M00001.
6. D-Fructose 1,6-bisphosphate => D-Fructose 6-phosphate. D-Fructose 1,6-bisphosphate + H2O <=> D-Fructose 6-phosphate + Orthophosphate (R00762, EC 3.1.3.11). Catalysed by fructose-1,6-bisphosphatase I: F1737_04800.
7. D-Fructose 6-phosphate + D-Glyceraldehyde 3-phosphate <=> D-Erythrose 4-phosphate + D-Xylulose 5-phosphate. Reaction R01067.
8. D-Erythrose 4-phosphate + Glycerone phosphate => Sedoheptulose 1,7-bisphosphate. Reaction R01829.
9. From the product of step 7: D-Erythrose 4-phosphate + D-Fructose 6-phosphate <=> Sedoheptulose 7-phosphate + D-Glyceraldehyde 3-phosphate. Reaction R08575.
10. From the product of step 8: Sedoheptulose 1,7-bisphosphate => Sedoheptulose 7-phosphate. Reaction R01845.
11. Sedoheptulose 7-phosphate + D-Glyceraldehyde 3-phosphate <=> D-Ribose 5-phosphate + D-Xylulose 5-phosphate. Reaction R01641.
12. D-Ribose 5-phosphate <=> D-Ribulose 5-phosphate. Reaction R01056 (rpiA), as in step 3 of module M00580.
13. From the product of step 11: D-Xylulose 5-phosphate <=> D-Ribulose 5-phosphate. Reaction R01529.
14. D-Ribulose 5-phosphate => D-Ribulose 1,5-bisphosphate. ATP + D-Ribulose 5-phosphate <=> ADP + D-Ribulose 1,5-bisphosphate (R01523, EC 2.7.1.19). Catalysed by phosphoribulokinase: F1737_07810.

Reductive citrate cycle (Arnon-Buchanan cycle) (module M00173, partly present):
1. Acetyl-CoA <=> Pyruvate. Reaction R01196 (porA, F1737_00130, F1737_08370, F1737_00140, F1737_08355, F1737_00145, F1737_08360, F1737_01580, F1737_03695, F1737_01585, F1737_03690), as in step 1 of module M00620.
2. Pyruvate => Phosphoenolpyruvate. ATP + Pyruvate + H2O <=> AMP + Phosphoenolpyruvate + Orthophosphate (R00199, EC 2.7.9.2). Catalysed by pyruvate, water dikinase: ppsA (F1737_09310).
3. Phosphoenolpyruvate => Oxaloacetate. Orthophosphate + Oxaloacetate <=> H2O + Phosphoenolpyruvate + CO2 (R00345, EC 4.1.1.31). Catalysed by phosphoenolpyruvate carboxylase: F1737_07405.
Alternative to steps 2-3: Pyruvate => Oxaloacetate. Reaction R00344 (F1737_04685, F1737_04690), as in step 2 of module M00620.
4. Oxaloacetate <=> (S)-Malate. Reaction R00342 (F1737_02790, F1737_10220), as in step 3 of module M00620.
5. (S)-Malate <=> Fumarate. Reaction R01082 (F1737_01565, F1737_01570), as in step 4 of module M00620.
6. Fumarate <=> Succinate. Reaction R02164 or R00402.
7. Succinate <=> Succinyl-CoA. Reaction R00405 (sucD, sucC), as in step 6 of module M00620.
8. Succinyl-CoA <=> 2-Oxoglutarate. Reaction R01197 (F1737_01580, F1737_03695, F1737_01585, F1737_03690, F1737_01575, F1737_01590), as in step 7 of module M00620.
9. 2-Oxoglutarate <=> Isocitrate. Reaction R00267.
10. Isocitrate => cis-Aconitate. Reaction R01900.
11. cis-Aconitate => Citrate. Reaction R01325.
12. Citrate => (3S)-Citryl-CoA. Reaction R01322.
13. (3S)-Citryl-CoA => Oxaloacetate + Acetyl-CoA. Reaction R00354.

Further reactions:
Acetoacetyl-CoA <=> Acetyl-CoA. 2 Acetyl-CoA <=> CoA + Acetoacetyl-CoA (R00238, EC 2.3.1.9). Catalysed by acetyl-CoA C-acetyltransferase: F1737_08445.
D-Ribulose 1,5-bisphosphate => 2-Phosphoglycolate + 3-Phospho-D-glycerate. D-Ribulose 1,5-bisphosphate + Oxygen <=> 3-Phospho-D-glycerate + 2-Phosphoglycolate (R03140, EC 4.1.1.39). Catalysed by ribulose-bisphosphate carboxylase large chain: F1737_02915.
Glycine => L-Serine. 5,10-Methylenetetrahydrofolate + Glycine + H2O <=> Tetrahydrofolate + L-Serine (R00945, EC 2.1.2.1). Catalysed by glycine hydroxymethyltransferase: F1737_07455.
Glycine => Ammonia. Glycine + Tetrahydrofolate + NAD+ <=> 5,10-Methylenetetrahydrofolate + Ammonia + CO2 + NADH + H+ (R01221, EC 1.4.1.27). Catalysed by dihydrolipoyl dehydrogenase: F1737_00415.
Acetate => Acetyl-CoA. ATP + Acetate + CoA <=> AMP + Diphosphate + Acetyl-CoA (R00235, EC 6.2.1.1). Catalysed by acetyl-CoA synthetase: acs (F1737_00285), F1737_06195, F1737_06200.
CO2 <=> CO. CO + H2O + 2 Oxidized ferredoxin <=> CO2 + 2 Reduced ferredoxin + 2 H+ (R07157, EC 1.2.7.4). Catalysed by anaerobic carbon-monoxide dehydrogenase catalytic subunit: cooS (F1737_05325), cooS (F1737_06810).
10-Formyltetrahydrofolate => 5,10-Methenyltetrahydrofolate. 5,10-Methenyltetrahydrofolate + H2O <=> 10-Formyltetrahydrofolate + H+ (R01655, EC 3.5.4.9). Catalysed by methylenetetrahydrofolate dehydrogenase (NADP+) / methenyltetrahydrofolate cyclohydrolase: folD (F1737_07460).
5,10-Methenyltetrahydrofolate => 5,10-Methylenetetrahydrofolate. 5,10-Methylenetetrahydrofolate + NADP+ <=> 5,10-Methenyltetrahydrofolate + NADPH (R01220, EC 1.5.1.5). Catalysed by methylenetetrahydrofolate dehydrogenase (NADP+) / methenyltetrahydrofolate cyclohydrolase: folD.
Dihydrolipoylprotein => Lipoylprotein. Dihydrolipoylprotein + NAD+ <=> Lipoylprotein + NADH + H+ (R03815, EC 1.8.1.4). Catalysed by dihydrolipoyl dehydrogenase: F1737_00415.
3-Phospho-D-glycerate => 3-Phosphonooxypyruvate. 3-Phospho-D-glycerate + NAD+ <=> 3-Phosphonooxypyruvate + NADH + H+ (R01513, EC 1.1.1.95). Catalysed by D-3-phosphoglycerate dehydrogenase / 2-oxoglutarate reductase: F1737_09305.
D-Ribose 5-phosphate <=> 5-Phospho-alpha-D-ribose 1-diphosphate. ATP + D-Ribose 5-phosphate <=> AMP + 5-Phospho-alpha-D-ribose 1-diphosphate (R01049, EC 2.7.6.1). Catalysed by ribose-phosphate pyrophosphokinase: F1737_09930.
2-Oxoglutarate <=> L-Glutamate. L-Glutamate + NADP+ + H2O <=> 2-Oxoglutarate + Ammonia + NADPH + H+ (R00248, EC 1.4.1.3). Catalysed by glutamate dehydrogenase (NAD(P)+): F1737_01500.
D-Glyceraldehyde => D-Glycerate. D-Glyceraldehyde + H2O + Oxidized ferredoxin <=> D-Glycerate + H+ + Reduced ferredoxin (R08571, EC 1.2.7.5). Catalysed by aldehyde:ferredoxin oxidoreductase: F1737_06790.
Pyruvate => Acetyl-CoA. Pyruvate + CoA + NAD+ <=> Acetyl-CoA + CO2 + NADH + H+ (R00209, EC 1.2.1.104). Catalysed by dihydrolipoyl dehydrogenase: F1737_00415.
2-Oxoglutarate => Succinyl-CoA. 2-Oxoglutarate + CoA + NAD+ <=> Succinyl-CoA + CO2 + NADH + H+ (R08549, EC 1.2.1.105). Catalysed by dihydrolipoyl dehydrogenase: F1737_00415.
alpha-D-Glucose 6-phosphate <=> beta-D-Fructose 6-phosphate (R02740, EC 5.3.1.9). Catalysed by glucose-6-phosphate isomerase, archaeal: F1737_00435.
Ammonia => Carbamoyl phosphate. ATP + Ammonia + HCO3- <=> ADP + Carbamoyl phosphate + H2O (R00150, EC 2.7.2.2). Catalysed by carbamate kinase: arcC (F1737_09285).
Formylmethanofuran => Formate. Formylmethanofuran + H2O <=> Formate + Methanofuran (R08060, EC 1.2.7.12). Catalysed by formylmethanofuran dehydrogenase subunit A: F1737_00685, F1737_00700; formylmethanofuran dehydrogenase subunit B: F1737_00680, F1737_00705; formylmethanofuran dehydrogenase subunit C: F1737_00690, F1737_00695; formylmethanofuran dehydrogenase subunit D: F1737_00675, F1737_00710; formylmethanofuran dehydrogenase subunit E: F1737_01970, F1737_05110.
Formate => CO2. Formate + Coenzyme F420 <=> CO2 + Reduced coenzyme F420 (R10797, EC 1.17.98.3). Catalysed by formate dehydrogenase (coenzyme F420) beta subunit: F1737_05525, F1737_05550; formate dehydrogenase (coenzyme F420) alpha subunit: F1737_05530, F1737_05555.
Links Coenzyme M + 5-Methyl-H4SPT and 2-(Methylthio)ethanesulfonate + Tetrahydrosarcinapterin. 5-Methyl-H4SPT + Coenzyme M + 2 Sodium cation(side 1) <=> Tetrahydrosarcinapterin + 2-(Methylthio)ethanesulfonate + 2 Sodium cation(side 2) (R12291, EC 7.2.1.4). Catalysed by tetrahydromethanopterin S-methyltransferase subunit A: F1737_00925, mtrA; tetrahydromethanopterin S-methyltransferase subunit B: mtrB; tetrahydromethanopterin S-methyltransferase subunit C: F1737_00915; tetrahydromethanopterin S-methyltransferase subunit D: F1737_00910; tetrahydromethanopterin S-methyltransferase subunit E: F1737_00905; tetrahydromethanopterin S-methyltransferase subunit F: F1737_00930; tetrahydromethanopterin S-methyltransferase subunit H: F1737_00940.
Formaldehyde => 5,10-Methylenetetrahydromethanopterin. 5,6,7,8-Tetrahydromethanopterin + Formaldehyde <=> 5,10-Methylenetetrahydromethanopterin + H2O (R08058, EC 4.2.1.147). Catalysed by bifunctional enzyme Fae/Hps: F1737_07005.

Modules complete in this genome:
PRPP biosynthesis, ribose-5P => PRPP (M00005)
Incomplete reductive citrate cycle, acetyl-CoA => oxoglutarate (M00620)
Methanogenesis, CO2 => methane (M00567)
Pentose phosphate pathway, archaea, fructose-6P => ribose-5P (M00580)
CAM (Crassulacean acid metabolism), dark (M00168)
Pyruvate oxidation, pyruvate => acetyl-CoA (M00307)
